One subsystem of AGORA2 Alcaligenes faecalis subsp faecalis NCIB 8687, a genome-scale metabolic model of Alcaligenes faecalis subsp faecalis NCIB 8687, version 2.01: 12 reactions and 13 genes.

1. 4-amino-5-hydroxymethyl-2-methylpyrimidine synthetase
   5-amino-1-(5-phospho-D-ribosyl)imidazole + H2O → 4-Amino-5-hydroxymethyl-2-methylpyrimidine + glycolaldehyde + 0.5 O2 + phosphate  (cytosol)
   Genes: g.24921.CDS.1106
   MetaNetX MNXR80464

2. hydroxymethylpyrimidine kinase (ATP), EC 2.7.1.49
   4-Amino-5-hydroxymethyl-2-methylpyrimidine + ATP → 4-Amino-2-methyl-5-phosphomethylpyrimidine + ADP + H+  (cytosol)
   Genes: 1156918.4.peg.1476 or 1156918.4.peg.1563
   MetaNetX MNXR2985

3. phosphomethylpyrimidine kinase, EC 2.7.4.7
   4-Amino-2-methyl-5-phosphomethylpyrimidine + ATP → 2-Methyl-4-amino-5-hydroxymethylpyrimidine diphosphate + ADP  (cytosol)
   Genes: 1156918.4.1476_18.peg or 1156918.4.1563_18.peg
   MetaNetX MNXR69768

4. thiamine-phosphate diphosphorylase, EC 2.5.1.3
   2-Methyl-4-amino-5-hydroxymethylpyrimidine diphosphate + 4-Methyl-5-(2-phosphoethyl)-thiazole + H+ → Diphosphate + Thiamin monophosphate  (cytosol)
   Genes: 1156918.4.peg.1477
   MetaNetX MNXR55960

5. thiamine-phosphate kinase, EC 2.7.4.16
   ATP + Thiamin monophosphate → ADP + Thiamine diphosphate  (cytosol)
   Genes: g.24921.CDS.1239

6. Thiamine-phosphate diphosphorylase
   2-Methyl-4-amino-5-hydroxymethylpyrimidine diphosphate + 4-Methyl-5-[2-(phosphonooxy)ethyl]-1,3-thiazole-2-carboxylate + 2 H+ ⇌ CO2 + Diphosphate + Thiamin monophosphate  (cytosol)
   Genes: 1156918.4.1477_5.peg

7. 4-amino-2-methyl-5-phosphomethylpyrimidine synthetase
   5-amino-1-(5-phospho-D-ribosyl)imidazole + H2O + NAD+ → 4-Amino-2-methyl-5-phosphomethylpyrimidine + 2 Formate + 3 H+ + NADH  (cytosol)
   Genes: 1156918.4.peg.1492
   MetaNetX MNXR68362

8. 4-amino-2-methyl-5-phosphomethylpyrimidine synthetase
   5-amino-1-(5-phospho-D-ribosyl)imidazole + S-Adenosyl-L-methionine → 4-Amino-2-methyl-5-phosphomethylpyrimidine + carbon monoxide + 5-Deoxyadenosine + Formate + 2 H+ + L-methionine  (cytosol)
   Genes: 1156918.4.1492_16.peg

9. Thiazole synthase
   1-deoxy-D-xylulose 5-phosphate + Iminoglycine + Thiocarboxy-[ThiS protein] ⇌ 2-[(2R,5Z)-2-Carboxy-4-methylthiazol-5(2H)-ylidene]ethyl phosphate + 2 H2O + H+ + [ThiS protein]  (cytosol)
   Genes: 1156918.4.1562.peg

10. thiazole phosphate synthesis
   ATP + L-cysteine + 1-deoxy-D-xylulose 5-phosphate + L-tyrosine → 4-Hydroxy-benzyl alcohol + 4-Methyl-5-(2-phosphoethyl)-thiazole + L-alanine + AMP + CO2 + H2O + H+ + Diphosphate  (cytosol)
   Genes: 1156918.4.peg.1562
   MetaNetX MNXR69971

11. thiamine kinase, EC 2.7.1.89
   ATP + Thiamin → ADP + H+ + Thiamin monophosphate  (cytosol)

12. thiaminase, EC 3.5.99.2
   H2O + Thiamin → 4-Amino-5-hydroxymethyl-2-methylpyrimidine + 4-Methyl-5-(2-hydroxyethyl)-thiazole + H+  (cytosol)
   Genes: g.24921.CDS.1763
   MetaNetX MNXR5106

Genes: g.24921.CDS.1106, 1156918.4.peg.1492, 1156918.4.1492_16.peg, 1156918.4.1562.peg, 1156918.4.peg.1476, 1156918.4.peg.1563, 1156918.4.1476_18.peg, 1156918.4.1563_18.peg, 1156918.4.peg.1562, g.24921.CDS.1763, g.24921.CDS.1239, 1156918.4.peg.1477, 1156918.4.1477_5.peg

Subsystem: Thiamine metabolism